A KEGG organism pathway
Organism: Yarrowia lipolytica (Eukaryotes > Fungi > Ascomycetes > Dipodascomycetes) (part 4 of 10)
The steps and any description are KEGG's general ones. This genome's genes are matched to them by orthology.

[Reaction sequence 47]
1) Triacylglycerol <=> 1,2-Diacyl-sn-glycerol. Triacylglycerol + H2O <=> 1,2-Diacyl-sn-glycerol + Fatty acid (R02250, EC 3.1.1.3). Catalysed by triacylglycerol lipase: YALI2_F00569g (2911553), YALI0E31515g; TAG lipase / steryl ester hydrolase / phospholipase A2 / LPA acyltransferase: YALI2_F00199g, YALI0F10010g; TAG lipase / lysophosphatidylethanolamine acyltransferase: YALI0D17534g; lipase ATG15: YALI2_F00860g (2908407), YALI0F06358g.
2) 1,2-Diacyl-sn-glycerol <=> 1-Acylglycerol. 1,2-Diacyl-sn-glycerol + H2O <=> 1-Acylglycerol + Fatty acid (R02687, EC 3.1.1.3). Catalysed by triacylglycerol lipase: YALI2_F00569g, YALI0E31515g; TAG lipase / steryl ester hydrolase / phospholipase A2 / LPA acyltransferase: YALI2_F00199g, YALI0F10010g; TAG lipase / lysophosphatidylethanolamine acyltransferase: YALI0D17534g; lipase ATG15: YALI2_F00860g, YALI0F06358g.
3) 1-Acylglycerol <=> Glycerol. 1-Acylglycerol + H2O <=> Glycerol + Fatty acid (R01351, EC 3.1.1.23). Catalysed by acylglycerol lipase: YALI2_B00144g (2910063), YALI0C14520g.

[Reaction sequence 48]
1) alpha-D-Glucose <=> alpha-D-Glucose 6-phosphate. Reaction R01786 (YALI2_E00408g, YALI2_E00309g, YALI0B22308g, YALI0E15488g, YALI0E20207g), as in step 1 of reaction sequence 9.
2) alpha-D-Glucose 6-phosphate <=> D-Glucose 1-phosphate. D-Glucose 1-phosphate <=> alpha-D-Glucose 6-phosphate (R00959, EC 5.4.2.2). Catalysed by phosphoglucomutase: YALI2_E01722g (2912080), YALI2_E01719g (2912087), YALI0E02090g, YALI0E02244g.
3) D-Glucose 1-phosphate <=> UDP-glucose. UTP + D-Glucose 1-phosphate <=> Diphosphate + UDP-glucose (R00289, EC 2.7.7.9). Catalysed by UTP--glucose-1-phosphate uridylyltransferase: YALI2_A00045g (2906446), YALI0A02310g.

[Reaction sequence 49]
1) Choline <=> Choline phosphate. ATP + Choline <=> ADP + Choline phosphate (R01021, EC 2.7.1.32). Catalysed by choline kinase: YALI2_E00338g (2911642), YALI0E16907g.
2) Choline phosphate <=> CDP-choline. CTP + Choline phosphate <=> Diphosphate + CDP-choline (R01890, EC 2.7.7.15). Catalysed by choline-phosphate cytidylyltransferase: YALI2_D00374g (2911109), YALI0D18271g.
3) CDP-choline <=> Phosphatidylcholine. CDP-choline + 1,2-Diacyl-sn-glycerol <=> CMP + Phosphatidylcholine (R01321, EC 2.7.8.2). Catalysed by diacylglycerol cholinephosphotransferase: YALI2_C00208g (2909135), YALI0C10989g.

[Reaction sequence 50]
1) Phosphatidylethanolamine <=> Phosphatidyl-N-methylethanolamine. S-Adenosyl-L-methionine + Phosphatidylethanolamine <=> S-Adenosyl-L-homocysteine + Phosphatidyl-N-methylethanolamine (R02056, EC 2.1.1.17). Catalysed by phosphatidylethanolamine/phosphatidyl-N-methylethanolamine N-methyltransferase: YALI2_E00254g (2912830), YALI0E12441g; phosphatidylethanolamine N-methyltransferase: YALI2_E01638g (2912345), YALI0E06061g.
2) Phosphatidyl-N-methylethanolamine <=> Phosphatidyl-N-dimethylethanolamine. S-Adenosyl-L-methionine + Phosphatidyl-N-methylethanolamine <=> S-Adenosyl-L-homocysteine + Phosphatidyl-N-dimethylethanolamine (R03424, EC 2.1.1.71). Catalysed by phosphatidylethanolamine/phosphatidyl-N-methylethanolamine N-methyltransferase: YALI2_E00254g, YALI0E12441g.
3) Phosphatidyl-N-dimethylethanolamine <=> Phosphatidylcholine. S-Adenosyl-L-methionine + Phosphatidyl-N-dimethylethanolamine <=> S-Adenosyl-L-homocysteine + Phosphatidylcholine (R01320, EC 2.1.1.71). Catalysed by phosphatidylethanolamine/phosphatidyl-N-methylethanolamine N-methyltransferase: YALI2_E00254g, YALI0E12441g.

[Reaction sequence 51]
1) Ethanolamine <=> Ethanolamine phosphate. ATP + Ethanolamine <=> ADP + Ethanolamine phosphate (R01468, EC 2.7.1.82). Catalysed by ethanolamine kinase: YALI2_C00895g (2907623), YALI0B09515g.
2) Ethanolamine phosphate <=> CDP-ethanolamine. CTP + Ethanolamine phosphate <=> Diphosphate + CDP-ethanolamine (R02038, EC 2.7.7.14). Catalysed by ethanolamine-phosphate cytidylyltransferase: YALI2_C01074g (2909306), YALI0C06303g.
3) CDP-ethanolamine <=> Phosphatidylethanolamine. CDP-ethanolamine + 1,2-Diacyl-sn-glycerol <=> CMP + Phosphatidylethanolamine (R02057, EC 2.7.8.1). Catalysed by ethanolaminephosphotransferase: YALI2_E00531g (2912382), YALI0E26565g.

[Reaction sequence 52]
1) Phosphatidate <=> CDP-diacylglycerol. CTP + Phosphatidate <=> Diphosphate + CDP-diacylglycerol (R01799, EC 2.7.7.41). Catalysed by phosphatidate cytidylyltransferase: YALI2_E01469g (2911514), YALI0E14443g.
2) CDP-diacylglycerol <=> Phosphatidylserine. CDP-diacylglycerol + L-Serine <=> CMP + Phosphatidylserine (R01800, EC 2.7.8.8). Catalysed by CDP-diacylglycerol---serine O-phosphatidyltransferase: YALI2_D00162g (2910708), YALI0D08514g.
3) Phosphatidylserine <=> Phosphatidylethanolamine. Phosphatidylserine <=> Phosphatidylethanolamine + CO2 (R02055, EC 4.1.1.65). Catalysed by phosphatidylserine decarboxylase: YALI2_D00711g (2910271), YALI2_D01061g (2910575), YALI0D03480g, YALI0D21604g.

[Reaction sequence 53]
1) Carbamoyl phosphate + L-Ornithine <=> L-Citrulline. Carbamoyl phosphate + L-Ornithine <=> Orthophosphate + L-Citrulline (R01398, EC 2.1.3.3). Catalysed by ornithine carbamoyltransferase: YALI2_D00300g (2911331), YALI0D14894g.
2) L-Citrulline + L-Aspartate <=> N-(L-Arginino)succinate. ATP + L-Citrulline + L-Aspartate <=> AMP + Diphosphate + N-(L-Arginino)succinate (R01954, EC 6.3.4.5). Catalysed by argininosuccinate synthase: YALI2_D00589g (90949668).
3) N-(L-Arginino)succinate <=> L-Arginine + Fumarate. N-(L-Arginino)succinate <=> Fumarate + L-Arginine (R01086, EC 4.3.2.1). Catalysed by argininosuccinate lyase: YALI2_D00555g (2911277), YALI0D26367g.

[Reaction sequence 54 (genes listed for only part of it)]
1) D-Glucose 1-phosphate <=> UDP-glucose. Reaction R00289 (YALI2_A00045g, YALI0A02310g), as in step 3 of reaction sequence 48.
2) UDP-glucose <=> Amylose. UDP-glucose + Amylose <=> UDP + Amylose (R00292, EC 2.4.1.11). Catalysed by glycogen synthase: YALI2_F00576g (2907835), YALI0F18502g; glycogenin: YALI2_B00404g (2909876), YALI0C21065g.
3) From the substrate of step 1: D-Glucose 1-phosphate <=> ADP-glucose. Reaction R00948. No gene is listed for this step.
4) ADP-glucose <=> Amylose. Reaction R02421. No gene is listed for this step.
5) Amylose <=> Starch (R02110, EC 2.4.1.18). Catalysed by 1,4-alpha-glucan branching enzyme: YALI2_C01061g (2909223), YALI0C06798g.

[Reaction sequence 55]
1) D-Mannose <=> D-Mannose 6-phosphate. ATP + D-Mannose <=> ADP + D-Mannose 6-phosphate (R01326, EC 2.7.1.1). Catalysed by hexokinase: YALI2_E00408g, YALI2_E00309g, YALI0B22308g, YALI0E15488g, YALI0E20207g.
2) D-Mannose 6-phosphate <=> D-Mannose 1-phosphate (R01818, EC 5.4.2.8). Catalysed by phosphomannomutase: YALI2_D00267g (2910811), YALI0D13112g.
3) D-Mannose 1-phosphate <=> GDP-mannose. GTP + D-Mannose 1-phosphate <=> Diphosphate + GDP-mannose (R00885, EC 2.7.7.13). Catalysed by mannose-1-phosphate guanylyltransferase: YALI2_C01068g (2909316), YALI2_E00303g (2911546), YALI0C06490g, YALI0E15125g.

[Reaction sequence 56]
1) L-Arginine <=> L-Ornithine. L-Arginine + H2O <=> L-Ornithine + Urea (R00551, EC 3.5.3.1). Catalysed by arginase: YALI2_E01611g (2912445), YALI0E07535g.
2) L-Ornithine <=> Putrescine. L-Ornithine <=> Putrescine + CO2 (R00670, EC 4.1.1.17). Catalysed by ornithine decarboxylase: YALI2_C00863g (2907614), YALI0B11330g.

[Reaction sequence 57]
1) L-Serine + L-Homocysteine <=> L-Cystathionine. L-Serine + L-Homocysteine <=> L-Cystathionine + H2O (R01290, EC 4.2.1.22). Catalysed by cystathionine beta-synthase: YALI2_E00190g (2912520), YALI0E09108g.
2) L-Cystathionine <=> L-Cysteine. L-Cystathionine + H2O <=> L-Cysteine + Ammonia + 2-Oxobutanoate (R01001, EC 4.4.1.1). Catalysed by cystathionine gamma-lyase: YALI2_F00114g (2908468), YALI0F05874g.

[Reaction sequence 58]
1) L-Glutamate <=> gamma-L-Glutamyl-L-cysteine. ATP + L-Glutamate + L-Cysteine <=> ADP + Orthophosphate + gamma-L-Glutamyl-L-cysteine (R00894, EC 6.3.2.2). Catalysed by glutamate---cysteine ligase catalytic subunit: YALI2_E00604g (2911465), YALI0E30129g; glutamate---cysteine ligase regulatory subunit: YALI2_C00967g (2907274), YALI0B05412g.
2) gamma-L-Glutamyl-L-cysteine <=> Glutathione. ATP + gamma-L-Glutamyl-L-cysteine + Glycine <=> ADP + Orthophosphate + Glutathione (R00497, EC 6.3.2.3). Catalysed by glutathione synthase: YALI2_B00458g (2910006), YALI0C17831g.

[Reaction sequence 59]
1) Sphingosine <=> Sphingosine 1-phosphate. Sphingosine + ATP <=> Sphingosine 1-phosphate + ADP (R01926, EC 2.7.1.91). Catalysed by sphingosine kinase: YALI2_C00346g (2906996), YALI0B11154g.
2) Sphingosine 1-phosphate <=> Ethanolamine phosphate. Sphingosine 1-phosphate <=> Ethanolamine phosphate + Hexadecenal (R06516, EC 4.1.2.27). Catalysed by sphinganine-1-phosphate aldolase: YALI0E28237g.

[Reaction sequence 60]
1) Starch <=> D-Glucose 1-phosphate. Starch + Orthophosphate <=> Amylose + D-Glucose 1-phosphate (R02111, EC 2.4.1.1). Catalysed by glycogen phosphorylase: YALI2_F00907g (2907706), YALI0F04169g; glycogen debranching enzyme: YALI2_A00397g (2906486), YALI0A19074g.
2) D-Glucose 1-phosphate <=> D-Glucose 6-phosphate (R08639, EC 5.4.2.2). Catalysed by phosphoglucomutase: YALI2_E01722g, YALI2_E01719g, YALI0E02090g, YALI0E02244g.

[Reaction sequence 61]
1) Octanoyl-[acp] <=> [Glycine cleavage system H]-N6-octanoyl-L-lysine. Octanoyl-[acp] + Glycine cleavage system H <=> [Glycine cleavage system H]-N6-octanoyl-L-lysine + Acyl-carrier protein (R12428, EC 2.3.1.181). Catalysed by lipoyl(octanoyl) transferase 2: YALI2_E00962g (2907883), YALI0F27357g.
2) [Glycine cleavage system H]-N6-octanoyl-L-lysine <=> Dihydrolipoylprotein. [Glycine cleavage system H]-N6-octanoyl-L-lysine + [Fe-S] cluster scaffold protein carrying a [4Fe-4S]2+ cluster + 2 S-Adenosyl-L-methionine + 2 Reduced [2Fe-2S] ferredoxin + 8 H+ <=> Dihydrolipoylprotein + [Fe-S] cluster scaffold protein + 2 Hydrogen sulfide + 4 Fe2+ + 2 L-Methionine + 2 5'-Deoxyadenosine + 2 Oxidized [2Fe-2S] ferredoxin (R12424, EC 2.8.1.8). Catalysed by lipoyl synthase: YALI2_E00217g (2912634), YALI0E10571g.

[Reaction sequence 62]
1) Octanoyl-CoA <=> [Lipoyl-carrier protein E2]-N6-octanoyl-L-lysine. Octanoyl-CoA + Lipoyl-carrier protein E2 <=> [Lipoyl-carrier protein E2]-N6-octanoyl-L-lysine + CoA (R12431, EC 2.3.1.-). Catalysed by octanoyl-CoA:protein transferase: YALI2_C01132g (2909916), YALI0C03762g.
2) [Lipoyl-carrier protein E2]-N6-octanoyl-L-lysine <=> Enzyme N6-(dihydrolipoyl)lysine. [Lipoyl-carrier protein E2]-N6-octanoyl-L-lysine + [Fe-S] cluster scaffold protein carrying a [4Fe-4S]2+ cluster + 2 S-Adenosyl-L-methionine + 2 Reduced [2Fe-2S] ferredoxin + 8 H+ <=> Enzyme N6-(dihydrolipoyl)lysine + [Fe-S] cluster scaffold protein + 2 Hydrogen sulfide + 4 Fe2+ + 2 L-Methionine + 2 5'-Deoxyadenosine + 2 Oxidized [2Fe-2S] ferredoxin (R12423, EC 2.8.1.8). Catalysed by lipoyl synthase: YALI2_E00217g, YALI0E10571g.

[Reaction sequence 63 (genes listed for only part of it)]
1) Palmitoyl-CoA <=> trans-Hexadec-2-enoyl-CoA. Palmitoyl-CoA + FAD <=> trans-Hexadec-2-enoyl-CoA + FADH2 (R01279, EC 1.3.3.6). Catalysed by acyl-CoA oxidase: YALI2_F00214g, YALI2_B00346g, YALI2_D00649g, YALI2_E01209g, YALI2_F00431g, YALI2_E01629g, YALI0C23859g, YALI0D24750g, YALI0E06567g, YALI0E27654g, YALI0E32835g, YALI0F10857g.
2) trans-Hexadec-2-enoyl-CoA <=> (S)-3-Hydroxyhexadecanoyl-CoA. (S)-3-Hydroxyhexadecanoyl-CoA <=> trans-Hexadec-2-enoyl-CoA + H2O (R04738, EC 4.2.1.17). Catalysed by enoyl-CoA hydratase: YALI2_C00330g, YALI0B10406g.
3) (S)-3-Hydroxyhexadecanoyl-CoA <=> 3-Oxopalmitoyl-CoA. Reaction R04737. No gene is listed for this step.
4) 3-Oxopalmitoyl-CoA <=> Tetradecanoyl-CoA + Acetyl-CoA. Tetradecanoyl-CoA + Acetyl-CoA <=> CoA + 3-Oxopalmitoyl-CoA (R03991, EC 2.3.1.16). Catalysed by acetyl-CoA acyltransferase 1: YALI2_E01389g, YALI0E18568g.
5) Tetradecanoyl-CoA <=> trans-Tetradec-2-enoyl-CoA. Tetradecanoyl-CoA + FAD <=> trans-Tetradec-2-enoyl-CoA + FADH2 (R03990, EC 1.3.3.6). Catalysed by acyl-CoA oxidase: YALI2_F00214g, YALI2_B00346g, YALI2_D00649g, YALI2_E01209g, YALI2_F00431g, YALI2_E01629g, YALI0C23859g, YALI0D24750g, YALI0E06567g, YALI0E27654g, YALI0E32835g, YALI0F10857g.
6) trans-Tetradec-2-enoyl-CoA <=> (S)-3-Hydroxytetradecanoyl-CoA. (S)-3-Hydroxytetradecanoyl-CoA <=> trans-Tetradec-2-enoyl-CoA + H2O (R04740, EC 4.2.1.17). Catalysed by enoyl-CoA hydratase: YALI2_C00330g, YALI0B10406g.
7) (S)-3-Hydroxytetradecanoyl-CoA <=> 3-Oxotetradecanoyl-CoA. Reaction R04739. No gene is listed for this step.
8) 3-Oxotetradecanoyl-CoA <=> Lauroyl-CoA + Acetyl-CoA. Lauroyl-CoA + Acetyl-CoA <=> CoA + 3-Oxotetradecanoyl-CoA (R03858, EC 2.3.1.16). Catalysed by acetyl-CoA acyltransferase 1: YALI2_E01389g, YALI0E18568g.
9) Lauroyl-CoA <=> 2-trans-Dodecenoyl-CoA. Lauroyl-CoA + FAD <=> 2-trans-Dodecenoyl-CoA + FADH2 (R03857, EC 1.3.3.6). Catalysed by acyl-CoA oxidase: YALI2_F00214g, YALI2_B00346g, YALI2_D00649g, YALI2_E01209g, YALI2_F00431g, YALI2_E01629g, YALI0C23859g, YALI0D24750g, YALI0E06567g, YALI0E27654g, YALI0E32835g, YALI0F10857g.
10) 2-trans-Dodecenoyl-CoA <=> (S)-3-Hydroxydodecanoyl-CoA. (S)-3-Hydroxydodecanoyl-CoA <=> 2-trans-Dodecenoyl-CoA + H2O (R04170, EC 4.2.1.17). Catalysed by enoyl-CoA hydratase: YALI2_C00330g, YALI0B10406g.
11) (S)-3-Hydroxydodecanoyl-CoA <=> 3-Oxododecanoyl-CoA. Reaction R04741. No gene is listed for this step.
12) 3-Oxododecanoyl-CoA <=> Decanoyl-CoA + Acetyl-CoA. Decanoyl-CoA + Acetyl-CoA <=> CoA + 3-Oxododecanoyl-CoA (R04742, EC 2.3.1.16). Catalysed by acetyl-CoA acyltransferase 1: YALI2_E01389g, YALI0E18568g.
13) Decanoyl-CoA <=> trans-Dec-2-enoyl-CoA. Decanoyl-CoA + FAD <=> trans-Dec-2-enoyl-CoA + FADH2 (R04754, EC 1.3.3.6). Catalysed by acyl-CoA oxidase: YALI2_F00214g, YALI2_B00346g, YALI2_D00649g, YALI2_E01209g, YALI2_F00431g, YALI2_E01629g, YALI0C23859g, YALI0D24750g, YALI0E06567g, YALI0E27654g, YALI0E32835g, YALI0F10857g.
14) trans-Dec-2-enoyl-CoA <=> (S)-Hydroxydecanoyl-CoA. (S)-Hydroxydecanoyl-CoA <=> trans-Dec-2-enoyl-CoA + H2O (R04744, EC 4.2.1.17). Catalysed by enoyl-CoA hydratase: YALI2_C00330g, YALI0B10406g.
15) (S)-Hydroxydecanoyl-CoA <=> 3-Oxodecanoyl-CoA. Reaction R04743. No gene is listed for this step.
16) 3-Oxodecanoyl-CoA <=> Octanoyl-CoA + Acetyl-CoA. Octanoyl-CoA + Acetyl-CoA <=> CoA + 3-Oxodecanoyl-CoA (R03778, EC 2.3.1.16). Catalysed by acetyl-CoA acyltransferase 1: YALI2_E01389g, YALI0E18568g.
17) Octanoyl-CoA <=> trans-Oct-2-enoyl-CoA. Octanoyl-CoA + FAD <=> trans-Oct-2-enoyl-CoA + FADH2 (R03777, EC 1.3.3.6). Catalysed by acyl-CoA oxidase: YALI2_F00214g, YALI2_B00346g, YALI2_D00649g, YALI2_E01209g, YALI2_F00431g, YALI2_E01629g, YALI0C23859g, YALI0D24750g, YALI0E06567g, YALI0E27654g, YALI0E32835g, YALI0F10857g.
18) trans-Oct-2-enoyl-CoA <=> (S)-3-Hydroxyoctanoyl-CoA. (S)-3-Hydroxyoctanoyl-CoA <=> trans-Oct-2-enoyl-CoA + H2O (R04746, EC 4.2.1.17). Catalysed by enoyl-CoA hydratase: YALI2_C00330g, YALI0B10406g.
19) (S)-3-Hydroxyoctanoyl-CoA <=> 3-Oxooctanoyl-CoA. Reaction R04745. No gene is listed for this step.
20) 3-Oxooctanoyl-CoA <=> Hexanoyl-CoA + Acetyl-CoA. Hexanoyl-CoA + Acetyl-CoA <=> CoA + 3-Oxooctanoyl-CoA (R04747, EC 2.3.1.16). Catalysed by acetyl-CoA acyltransferase 1: YALI2_E01389g, YALI0E18568g.
21) Hexanoyl-CoA <=> trans-Hex-2-enoyl-CoA. Hexanoyl-CoA + FAD <=> trans-Hex-2-enoyl-CoA + FADH2 (R04751, EC 1.3.3.6, 1.3.8.5). Catalysed by acyl-CoA oxidase: YALI2_F00214g, YALI2_B00346g, YALI2_D00649g, YALI2_E01209g, YALI2_F00431g, YALI2_E01629g, YALI0C23859g, YALI0D24750g, YALI0E06567g, YALI0E27654g, YALI0E32835g, YALI0F10857g; short-chain 2-methylacyl-CoA dehydrogenase: YALI2_D00809g (2910175), YALI0D15708g.
22) trans-Hex-2-enoyl-CoA <=> (S)-Hydroxyhexanoyl-CoA. (S)-Hydroxyhexanoyl-CoA <=> trans-Hex-2-enoyl-CoA + H2O (R04749, EC 4.2.1.17). Catalysed by enoyl-CoA hydratase: YALI2_C00330g, YALI0B10406g.
23) (S)-Hydroxyhexanoyl-CoA <=> 3-Oxohexanoyl-CoA. Reaction R04748. No gene is listed for this step.
24) 3-Oxohexanoyl-CoA <=> Butanoyl-CoA + Acetyl-CoA. Acetyl-CoA + Butanoyl-CoA <=> CoA + 3-Oxohexanoyl-CoA (R01177, EC 2.3.1.16, 2.3.1.9). Catalysed by acetyl-CoA C-acetyltransferase: YALI2_C00288g, YALI2_E01537g, YALI0B08536g, YALI0E11099g; acetyl-CoA acyltransferase 1: YALI2_E01389g, YALI0E18568g.
25) Butanoyl-CoA <=> Crotonoyl-CoA. Butanoyl-CoA + FAD <=> FADH2 + Crotonoyl-CoA (R01175, EC 1.3.3.6). Catalysed by acyl-CoA oxidase: YALI2_F00214g, YALI2_B00346g, YALI2_D00649g, YALI2_E01209g, YALI2_F00431g, YALI2_E01629g, YALI0C23859g, YALI0D24750g, YALI0E06567g, YALI0E27654g, YALI0E32835g, YALI0F10857g; short-chain 2-methylacyl-CoA dehydrogenase: YALI2_D00809g, YALI0D15708g.
26) Crotonoyl-CoA <=> (S)-3-Hydroxybutanoyl-CoA. (S)-3-Hydroxybutanoyl-CoA <=> Crotonoyl-CoA + H2O (R03026, EC 4.2.1.17). Catalysed by enoyl-CoA hydratase: YALI2_C00330g, YALI0B10406g.
27) (S)-3-Hydroxybutanoyl-CoA <=> Acetoacetyl-CoA. Reaction R01975. No gene is listed for this step.
28) Acetoacetyl-CoA <=> Acetyl-CoA. Reaction R00238 (YALI2_C00288g, YALI2_E01537g, YALI0B08536g, YALI0E11099g, YALI2_E01389g, YALI0E18568g), as in step 1 of reaction sequence 19.

[Reaction sequence 64 (genes listed for only part of it)]
1) trans,trans-Farnesyl diphosphate <=> Presqualene diphosphate. 2 trans,trans-Farnesyl diphosphate <=> Diphosphate + Presqualene diphosphate (R00702, EC 2.5.1.21). Catalysed by farnesyl-diphosphate farnesyltransferase: YALI2_A00538g (2906604), YALI0A10076g.
2) Presqualene diphosphate <=> Squalene. Presqualene diphosphate + NADPH + H+ <=> Diphosphate + Squalene + NADP+ (R02872, EC 2.5.1.21). Catalysed by farnesyl-diphosphate farnesyltransferase: YALI2_A00538g, YALI0A10076g.
3) Squalene <=> (S)-2,3-Epoxysqualene. Squalene + Oxygen + [Reduced NADPH---hemoprotein reductase] <=> (S)-2,3-Epoxysqualene + [Oxidized NADPH---hemoprotein reductase] + H2O (R02874, EC 1.14.14.17). Catalysed by squalene monooxygenase: YALI2_E01445g (2911561), YALI0E15730g.
4) (S)-2,3-Epoxysqualene <=> Lanosterol (R03199, EC 5.4.99.7). Catalysed by lanosterol synthase: YALI2_F00903g (2909028), YALI0F04378g.
5) Lanosterol <=> 4,4-Dimethyl-5alpha-cholesta-8,14,24-trien-3beta-ol. Lanosterol + 3 [Reduced NADPH---hemoprotein reductase] + 3 Oxygen <=> 4,4-Dimethyl-5alpha-cholesta-8,14,24-trien-3beta-ol + Formate + 3 [Oxidized NADPH---hemoprotein reductase] + 4 H2O (R05640, EC 1.14.14.154). Catalysed by sterol 14alpha-demethylase: YALI2_C00221g (2906856), YALI0B05126g.
6) 4,4-Dimethyl-5alpha-cholesta-8,14,24-trien-3beta-ol <=> 14-Demethyllanosterol. 14-Demethyllanosterol + NADP+ <=> 4,4-Dimethyl-5alpha-cholesta-8,14,24-trien-3beta-ol + NADPH + H+ (R05639, EC 1.3.1.70). Catalysed by Delta14-sterol reductase: YALI2_C00612g (2906662), YALI0B23298g.
7) 14-Demethyllanosterol <=> 4alpha-Methylzymosterol-4-carboxylate. Reaction R07509. No gene is listed for this step.
8) 4alpha-Methylzymosterol-4-carboxylate <=> 3-Keto-4-methylzymosterol. 4alpha-Methylzymosterol-4-carboxylate + NADP+ <=> 3-Keto-4-methylzymosterol + NADPH + H+ + CO2 (R07494, EC 1.1.1.170). Catalysed by sterol-4alpha-carboxylate 3-dehydrogenase (decarboxylating): YALI2_B00382g (2909687), YALI0C22165g.
9) 3-Keto-4-methylzymosterol <=> 4alpha-Methylzymosterol. 3-Keto-4-methylzymosterol + NADPH + H+ <=> 4alpha-Methylzymosterol + NADP+ (R07495, EC 1.1.1.270). Catalysed by 3-keto steroid reductase: YALI2_C00731g (2907211), YALI0B17644g.
10) 4alpha-Methylzymosterol <=> 4alpha-Carboxy-5alpha-cholesta-8,24-dien-3beta-ol. Reaction R12403. No gene is listed for this step.
11) 4alpha-Carboxy-5alpha-cholesta-8,24-dien-3beta-ol <=> Zymosterone. 4alpha-Carboxy-5alpha-cholesta-8,24-dien-3beta-ol + NADP+ <=> Zymosterone + NADPH + H+ + CO2 (R12404, EC 1.1.1.170). Catalysed by sterol-4alpha-carboxylate 3-dehydrogenase (decarboxylating): YALI2_B00382g, YALI0C22165g.
12) Zymosterone <=> Zymosterol. Zymosterone + NADPH + H+ <=> Zymosterol + NADP+ (R12405, EC 1.1.1.270). Catalysed by 3-keto steroid reductase: YALI2_C00731g, YALI0B17644g.
13) Zymosterol <=> Fecosterol. S-Adenosyl-L-methionine + Zymosterol <=> S-Adenosyl-L-homocysteine + Fecosterol (R04427, EC 2.1.1.41). Catalysed by sterol 24-C-methyltransferase: YALI2_F00173g (2908368), YALI0F08701g.
14) Fecosterol <=> Episterol (R07497). Catalysed by C-8 sterol isomerase: YALI2_C00480g (2906679), YALI2_F00413g (2912114), YALI0B17204g, YALI0E32065g.
15) Episterol <=> 5-Dehydroepisterol. Episterol + 2 Ferrocytochrome b5 + Oxygen + 2 H+ <=> 5-Dehydroepisterol + 2 Ferricytochrome b5 + 2 H2O (R07491, EC 1.14.19.20). Catalysed by Delta7-sterol 5-desaturase: YALI2_D00440g (2910270), YALI0D20878g.
16) 5-Dehydroepisterol <=> Ergosta-5,7,22,24(28)-tetraen-3beta-ol. 5-Dehydroepisterol + NADPH + H+ + Oxygen <=> Ergosta-5,7,22,24(28)-tetraen-3beta-ol + NADP+ + 2 H2O (R07506, EC 1.14.19.41). Catalysed by sterol 22-desaturase: YALI2_A00419g (2906079), YALI0A18062g.
17) Ergosta-5,7,22,24(28)-tetraen-3beta-ol <=> Ergosterol. Ergosterol + NADP+ <=> Ergosta-5,7,22,24(28)-tetraen-3beta-ol + NADPH + H+ (R05641, EC 1.3.1.71). Catalysed by Delta24(24(1))-sterol reductase: YALI2_D00754g (2911155), YALI0D19206g.
18) Ergosterol <=> Vitamin D2. Ergosterol + hn <=> Vitamin D2 (R03677). Non-enzymatic.

[Reaction sequence 65 (genes listed for only part of it)]
1) GTP <=> Formamidopyrimidine nucleoside triphosphate. GTP + H2O <=> Formamidopyrimidine nucleoside triphosphate (R00428, EC 3.5.4.16). Catalysed by GTP cyclohydrolase IA: YALI2_A00533g (2906347), YALI0A10310g.
2) Formamidopyrimidine nucleoside triphosphate <=> 2,5-Diaminopyrimidine nucleoside triphosphate. Formamidopyrimidine nucleoside triphosphate + H2O <=> 2,5-Diaminopyrimidine nucleoside triphosphate + Formate (R05046, EC 3.5.4.16). Catalysed by GTP cyclohydrolase IA: YALI2_A00533g, YALI0A10310g.
3) 2,5-Diaminopyrimidine nucleoside triphosphate <=> 2,5-Diamino-6-(5'-triphosphoryl-3',4'-trihydroxy-2'-oxopentyl)-amino-4-oxopyrimidine (R05048, EC 3.5.4.16). Catalysed by GTP cyclohydrolase IA: YALI2_A00533g, YALI0A10310g.
4) 2,5-Diamino-6-(5'-triphosphoryl-3',4'-trihydroxy-2'-oxopentyl)-amino-4-oxopyrimidine <=> 7,8-Dihydroneopterin 3'-triphosphate. 7,8-Dihydroneopterin 3'-triphosphate + H2O <=> 2,5-Diamino-6-(5'-triphosphoryl-3',4'-trihydroxy-2'-oxopentyl)-amino-4-oxopyrimidine (R04639, EC 3.5.4.16). Catalysed by GTP cyclohydrolase IA: YALI2_A00533g, YALI0A10310g.
5) 7,8-Dihydroneopterin 3'-triphosphate <=> Dihydroneopterin phosphate. Reaction R04638. No gene is listed for this step.
6) Dihydroneopterin phosphate <=> 7,8-Dihydroneopterin. Reaction R04621. No gene is listed for this step.
Alternative to steps 5-6: 7,8-Dihydroneopterin 3'-triphosphate <=> 7,8-Dihydroneopterin. 7,8-Dihydroneopterin 3'-triphosphate + 3 H2O <=> 7,8-Dihydroneopterin + 3 Orthophosphate (R04620, EC 3.1.3.1). Catalysed by alkaline phosphatase: YALI2_F00329g (2907988), YALI0F16709g.
7) 7,8-Dihydroneopterin <=> 6-(Hydroxymethyl)-7,8-dihydropterin. 7,8-Dihydroneopterin <=> Glycolaldehyde + 6-(Hydroxymethyl)-7,8-dihydropterin (R03504, EC 4.1.2.25). Catalysed by dihydroneopterin aldolase / 2-amino-4-hydroxy-6-hydroxymethyldihydropteridine diphosphokinase / dihydropteroate synthase: YALI2_A00650g (2906386), YALI0A02541g.
8) 6-(Hydroxymethyl)-7,8-dihydropterin <=> 6-Hydroxymethyl-7,8-dihydropterin diphosphate. ATP + 6-(Hydroxymethyl)-7,8-dihydropterin <=> AMP + 6-Hydroxymethyl-7,8-dihydropterin diphosphate (R03503, EC 2.7.6.3). Catalysed by dihydroneopterin aldolase / 2-amino-4-hydroxy-6-hydroxymethyldihydropteridine diphosphokinase / dihydropteroate synthase: YALI2_A00650g, YALI0A02541g.
9) From the product of step 7: 6-(Hydroxymethyl)-7,8-dihydropterin <=> Dihydropteroate. 6-(Hydroxymethyl)-7,8-dihydropterin + 4-Aminobenzoate <=> Dihydropteroate + H2O (R03066, EC 2.5.1.15). Catalysed by dihydroneopterin aldolase / 2-amino-4-hydroxy-6-hydroxymethyldihydropteridine diphosphokinase / dihydropteroate synthase: YALI2_A00650g, YALI0A02541g.
10) From the product of step 8: 6-Hydroxymethyl-7,8-dihydropterin diphosphate <=> Dihydropteroate. 6-Hydroxymethyl-7,8-dihydropterin diphosphate + 4-Aminobenzoate <=> Diphosphate + Dihydropteroate (R03067, EC 2.5.1.15). Catalysed by dihydroneopterin aldolase / 2-amino-4-hydroxy-6-hydroxymethyldihydropteridine diphosphokinase / dihydropteroate synthase: YALI2_A00650g, YALI0A02541g.
11) Dihydropteroate <=> Dihydrofolate. ATP + Dihydropteroate + L-Glutamate <=> ADP + Orthophosphate + Dihydrofolate (R02237, EC 6.3.2.12, 6.3.2.17). Catalysed by folylpolyglutamate synthase: YALI2_E01269g (2912550), YALI0E24497g; dihydrofolate synthase: YALI2_A00539g (2905762), YALI0A10032g.
12) Dihydrofolate <=> Tetrahydrofolate. Tetrahydrofolate + NAD+ <=> Dihydrofolate + NADH + H+ (R00936, EC 1.5.1.3). Catalysed by dihydrofolate reductase: YALI2_B00540g (2909513), YALI0C12771g. Alternatively: Tetrahydrofolate + NADP+ <=> Dihydrofolate + NADPH + H+ (R00939, EC 1.5.1.3). Catalysed by dihydrofolate reductase: YALI2_B00540g, YALI0C12771g.

[Reaction sequence 66]
1) L-Leucine <=> 4-Methyl-2-oxopentanoate. L-Leucine + 2-Oxoglutarate <=> 4-Methyl-2-oxopentanoate + L-Glutamate (R01090, EC 2.6.1.42). Catalysed by branched-chain amino acid aminotransferase: YALI2_E00628g, YALI2_D01099g, YALI0D01265g, YALI0F19910g.
2) 4-Methyl-2-oxopentanoate + Enzyme N6-(lipoyl)lysine => [Dihydrolipoyllysine-residue (2-methylpropanoyl)transferase] S-(3-methylbutanoyl)dihydrolipoyllysine. 4-Methyl-2-oxopentanoate + Thiamin diphosphate <=> 3-Methyl-1-hydroxybutyl-ThPP + CO2 (R07601, EC 1.2.4.4). Catalysed by 2-oxoisovalerate dehydrogenase E1 component subunit alpha: YALI2_D00165g (2910670), YALI0D08690g; 2-oxoisovalerate dehydrogenase E1 component subunit beta: YALI2_F00893g (2908627), YALI0F05038g. Then: 3-Methyl-1-hydroxybutyl-ThPP + Enzyme N6-(lipoyl)lysine <=> [Dihydrolipoyllysine-residue (2-methylpropanoyl)transferase] S-(3-methylbutanoyl)dihydrolipoyllysine + Thiamin diphosphate (R07602, EC 1.2.4.4). Catalysed by 2-oxoisovalerate dehydrogenase E1 component subunit alpha: YALI2_D00165g, YALI0D08690g; 2-oxoisovalerate dehydrogenase E1 component subunit beta: YALI2_F00893g, YALI0F05038g.
3) [Dihydrolipoyllysine-residue (2-methylpropanoyl)transferase] S-(3-methylbutanoyl)dihydrolipoyllysine <=> 3-Methylbutanoyl-CoA + Enzyme N6-(dihydrolipoyl)lysine. 3-Methylbutanoyl-CoA + Enzyme N6-(dihydrolipoyl)lysine <=> CoA + [Dihydrolipoyllysine-residue (2-methylpropanoyl)transferase] S-(3-methylbutanoyl)dihydrolipoyllysine (R04097, EC 2.3.1.168). Catalysed by 2-oxoisovalerate dehydrogenase E2 component (dihydrolipoyl transacylase): YALI2_D00504g (2910886), YALI0D23815g.
4) Enzyme N6-(dihydrolipoyl)lysine <=> Enzyme N6-(lipoyl)lysine. Reaction R07618 (YALI2_D00728g, YALI0D20768g), as in step 6 of reaction sequence 3.
5) From the product of step 3: 3-Methylbutanoyl-CoA <=> 3-Methylcrotonyl-CoA. 3-Methylbutanoyl-CoA + FAD <=> 3-Methylcrotonyl-CoA + FADH2 (R04095, EC 1.3.8.4). Catalysed by isovaleryl-CoA dehydrogenase: YALI2_E01505g (2912840), YALI0E12573g.
6) 3-Methylcrotonyl-CoA <=> 3-Methylglutaconyl-CoA. ATP + 3-Methylcrotonyl-CoA + HCO3- <=> ADP + Orthophosphate + 3-Methylglutaconyl-CoA (R04138, EC 6.4.1.4). Catalysed by 3-methylcrotonyl-CoA carboxylase alpha subunit: YALI2_C00415g (2907262), YALI0B14619g.
7) 3-Methylglutaconyl-CoA <=> (S)-3-Hydroxy-3-methylglutaryl-CoA. (S)-3-Hydroxy-3-methylglutaryl-CoA <=> 3-Methylglutaconyl-CoA + H2O (R02085, EC 4.2.1.18). Catalysed by methylglutaconyl-CoA hydratase: YALI2_E00675g (2908832), YALI0F22121g.
8) (S)-3-Hydroxy-3-methylglutaryl-CoA <=> Acetoacetate. (S)-3-Hydroxy-3-methylglutaryl-CoA <=> Acetyl-CoA + Acetoacetate (R01360, EC 4.1.3.4). Catalysed by hydroxymethylglutaryl-CoA lyase: YALI2_C00628g (2907421), YALI0B22550g.

[Reaction sequence 67]
1) 1-Phosphatidyl-D-myo-inositol <=> (GlcNAc)1 (Ino-P)1. UDP-N-acetyl-D-glucosamine + 1-Phosphatidyl-D-myo-inositol <=> UDP + G00143 (R05916, EC 2.4.1.198). Catalysed by phosphatidylinositol N-acetylglucosaminyltransferase subunit A: YALI2_A00320g (2906583), YALI0A20482g; phosphatidylinositol N-acetylglucosaminyltransferase subunit H: YALI0E29953g; phosphatidylinositol N-acetylglucosaminyltransferase subunit C: YALI2_C00410g (2906806), YALI0B14223g; phosphatidylinositol N-acetylglucosaminyltransferase subunit Q: YALI2_E01559g (2912581), YALI0E10021g; phosphatidylinositol N-acetylglucosaminyltransferase subunit P: YALI2_E01412g (2911683), YALI0E17721g; dolichol phosphate-mannose biosynthesis regulatory protein: YALI2_C00964g (2907632), YALI0B05500g.
2) (GlcNAc)1 (Ino-P)1 <=> (GlcN)1 (Ino-P)1. G00143 + H2O <=> G00144 + Acetate (R05917, EC 3.5.1.89). Catalysed by N-acetylglucosaminylphosphatidylinositol deacetylase: YALI2_E00444g (2911962), YALI0E21934g.
3) (GlcN)1 (Ino-P)1 <=> (GlcN)1 (Ino(acyl)-P)1. G00144 + Palmitoyl-CoA <=> G00145 + CoA (R05918, EC 2.3.-.-). Catalysed by glucosaminylphosphatidylinositol acyltransferase: YALI0C23793g.

Name of this pathway: Metabolic pathways - Yarrowia lipolytica
KEGG pathway yli01100
